One subsystem of Path2Models BMID000000142662, a genome-scale metabolic model of Corynebacterium pseudotuberculosis (strain I19): 25 reactions and 21 genes.
The model assigns no subsystems; reactions are grouped by the KEGG pathway of their KEGG reaction, so a group may be only a fragment of its pathway. Arrows are two-way because the pipeline did not curate directions.

- H2O + L-glutamine zwitterion + 5-phosphoribosyl diphosphate <=> diphosphate(3-) + 5-phosphonato-D-ribosylaminium(1-) + L-glutamate in the intracellular. 5-phosphoribosylamine:diphosphate phospho-alpha-D-ribosyltransferase (glutamate-amidating) (EC 2.4.2.14), encoded by CpI19_1731. KEGG R01072.
- H2O + 2 ATP + L-glutamine zwitterion + bicarbonate <=> 2 H(+) + carbamoyl phosphate(2-) + 2 ADP + L-glutamate + phosphate in the intracellular. hydrogen-carbonate:L-glutamine amido-ligase (ADP-forming, carbamate-phosphorylating) (EC 6.3.5.5), encoded by CpI19_1134 or CpI19_1135. KEGG R00575.
- H(+) + N-carbamoyl-L-aspartate(2-) + phosphate <=> carbamoyl phosphate(2-) + L-aspartate(1-) in the intracellular. carbamoyl-phosphate:L-aspartate carbamoyltransferase (EC 2.1.3.2), encoded by CpI19_1137. KEGG R01397.
- H(+) + IMP(2-) + L-aspartate(1-) + GTP <=> 2 H(+) + GDP(2-) + N(6)-(1,2-dicarboxylatoethyl)-AMP(4-) + phosphate in the intracellular. IMP:L-aspartate ligase (GDP-forming) (EC 6.3.4.4), encoded by CpI19_1860. KEGG R01135.
- AMP + fumarate(2-) <=> N(6)-(1,2-dicarboxylatoethyl)-AMP(4-) in the intracellular. N6-(1,2-dicarboxyethyl)AMP AMP-lyase (fumarate-forming) (EC 4.3.2.2), encoded by CpI19_1743. KEGG R01083.
- H2O + ATP + L-glutamine zwitterion + L-aspartate(1-) <=> H(+) + diphosphate(3-) + AMP + L-asparagine zwitterion + L-glutamate in the intracellular. L-aspartate:L-glutamine amido-ligase (AMP-forming) (EC 6.3.5.4), encoded by CpI19_1432 or CpI19_0370 or CpI19_1385. KEGG R00578.
- NH4(+) + L-aspartate(1-) <=> L-asparagine zwitterion + H2O in the intracellular. L-Asparagine amidohydrolase (EC 3.5.1.1, 3.5.1.38, 3.5.5.4), encoded by CpI19_0370 or CpI19_1385 or CpI19_1432. KEGG R00485.
- H(+) + diphosphate(3-) + AMP + L-asparagine zwitterion <=> NH4(+) + ATP + L-aspartate(1-) in the intracellular. L-aspartate:ammonia ligase (AMP-forming) (EC 6.3.1.1, 6.3.5.4), encoded by CpI19_0370 or CpI19_1385 or CpI19_1432. KEGG R00483.
- H(+) + diphosphate(3-) + AMP + (N(omega)-L-arginino)succinate(1-) <=> L-citrulline zwitterion + ATP + L-aspartate(1-) in the intracellular. L-Citrulline:L-aspartate ligase (AMP-forming) (EC 6.3.4.5), encoded by CpI19_0957. KEGG R01954.
- NH4(+) + fumarate(2-) <=> L-aspartate(1-) in the intracellular. L-Aspartate ammonia-lyase (EC 3.5.1.38, 4.3.1.1), encoded by CpI19_1047. KEGG R00490.
- pyruvate + L-aspartate(1-) <=> L-alanine zwitterion + oxaloacetate in the intracellular. L-alanine:oxaloacetate aminotransferase (EC 2.6.1.12), encoded by CpI19_1343 or CpI19_1939. KEGG R00400.
- pyruvate + L-glutamate <=> 2-oxoglutarate + L-alanine zwitterion in the intracellular. L-Alanine:2-oxoglutarate aminotransferase (EC 2.6.1.2), encoded by CpI19_1939 or CpI19_1343. KEGG R00258.
- H2O + NADP(+) + L-glutamate <=> H(+) + NH4(+) + 2-oxoglutarate + NADPH in the intracellular. L-Glutamate:NADP+ oxidoreductase (deaminating) (EC 1.4.1.13, 1.4.1.2, 1.4.1.3, 1.4.1.4), encoded by CpI19_1344. KEGG R00248.
- H2O + NAD(+) + L-glutamate <=> H(+) + NADH(2-) + NH4(+) + 2-oxoglutarate in the intracellular. L-glutamate:NAD+ oxidoreductase (deaminating) (EC 1.4.1.2, 1.4.1.3, 1.4.1.4), encoded by CpI19_1344. KEGG R00243.
- H(+) + NADH(2-) + 2-oxoglutarate + L-glutamine zwitterion <=> NAD(+) + 2 L-glutamate in the intracellular. L-glutamate:NAD+ oxidoreductase (transaminating) (EC 1.4.1.14), encoded by CpI19_1344 or CpI19_1432. KEGG R00093.
- H(+) + L-glutamine zwitterion + ADP + phosphate <=> NH4(+) + ATP + L-glutamate in the intracellular. L-Glutamate:ammonia ligase (ADP-forming) (EC 6.3.1.2), encoded by CpI19_1450 or CpI19_1489. KEGG R00253.
- L-glutamine zwitterion + beta-D-fructofuranose 6-phosphate(2-) <=> 2-ammonio-2-deoxy-D-glucopyranose 6-phosphate(1-) + L-glutamate in the intracellular. L-glutamine:D-fructose-6-phosphate isomerase (deaminating) (EC 2.6.1.16), encoded by CpI19_1514 or CpI19_2074. KEGG R00768.
- H2O + L-glutamine zwitterion <=> NH4(+) + L-glutamate in the intracellular. L-Glutamine amidohydrolase (EC 1.4.1.13, 1.4.7.1, 3.5.1.2, 3.5.1.38, 4.3.3.6, 6.3.5.4, 6.3.5.5), encoded by CpI19_1450 or CpI19_1489. KEGG R00256.
- H(+) + 2-oxoglutarate + L-glutamine zwitterion + NADPH <=> NADP(+) + 2 L-glutamate in the intracellular. L-Glutamate:NADP+ oxidoreductase (transaminating) (EC 1.4.1.13), encoded by CpI19_1344 or CpI19_1432. KEGG R00114.
- oxaloacetate + L-glutamate <=> 2-oxoglutarate + L-aspartate(1-) in the intracellular. L-Aspartate:2-oxoglutarate aminotransferase (EC 2.6.1.1), encoded by CpI19_1939. KEGG R00355.
- 2 H(+) + succinate(2-) + NADPH <=> 4-oxobutanoate + H2O + NADP(+) in the intracellular. Succinate-semialdehyde:NADP+ oxidoreductase (EC 1.2.1.16, 1.2.1.79), encoded by CpI19_0639 or CpI19_1947. KEGG R00714.
- 2 H(+) + NADH(2-) + succinate(2-) <=> 4-oxobutanoate + H2O + NAD(+) in the intracellular. Succinate-semialdehyde:NAD+ oxidoreductase (EC 1.2.1.16, 1.2.1.24), encoded by CpI19_0639 or CpI19_1947. KEGG R00713.
- H2O + L-alanine zwitterion + NAD(+) <=> H(+) + NADH(2-) + NH4(+) + pyruvate in the intracellular. L-Alanine:NAD+ oxidoreductase (deaminating) (EC 1.4.1.1), encoded by CpI19_1343 or CpI19_1939. KEGG R00396.
- pyruvate + glycine <=> L-alanine zwitterion + glyoxylate in the intracellular. L-Alanine:glyoxylate aminotransferase (EC 2.6.1.44), encoded by CpI19_1343 or CpI19_1939. KEGG R00369.
- L-argininium(1+) + fumarate(2-) <=> (N(omega)-L-arginino)succinate(1-) in the intracellular. 2-(Nomega-L-arginino)succinate arginine-lyase (fumarate-forming) (EC 4.3.2.1), encoded by CpI19_0958. KEGG R01086.

Genes: CpI19_1731, CpI19_1743, CpI19_1860, CpI19_1134, CpI19_1135, CpI19_1137, CpI19_1432, CpI19_0370, CpI19_1385, CpI19_0957, CpI19_1047, CpI19_0958, CpI19_1939, CpI19_1343, CpI19_0639, CpI19_1947, CpI19_1344, CpI19_1450, CpI19_1489, CpI19_1514, CpI19_2074

Subsystem: Alanine, aspartate and glutamate metabolism